Cysteine and methionine metabolism in Helicobacter suis
Subsystem of 104628.50 (emmamglass/ProbioticsAndWomensHealth), a genome-scale metabolic model of Helicobacter suis. It holds 19 reactions and 21 genes.
The model file names no subsystems; reactions are grouped by the subsystem or pathway that their identifiers have in BiGG, VMH, KEGG or MetaCyc, so a group may be only a fragment of its pathway.
Identifiers like hhm:BN341_13000 are KEGG genes, often of other species, which seem to stand in for this genome's matching genes.

reaction | equation | compartment | EC | gene rule | PMID
rxn00426_c: L-Serine hydro-lyase (deaminating) | L-Serine <=> Dehydroalanine + H2O | cytosol | 4.3.1.17 | hhm:BN341_13000 | -
rxn27109_c: Serine Acetyltransferase | Acetyl-CoA + L-Serine <=> O-Acetyl-L-serine + CoA | cytosol | 2.3.1.30 | hpt:HPSAT_05840 or vqi:CCZ37_03870 | -
rxn32343_c: Cysteine Synthase | H2S + O-Acetyl-L-serine => Acetate + L-Cysteine | cytosol | 2.5.1.47, 2.5.1.65 | hfe:HFELIS_01410 or hpys:HPSA20_0125 | -
rxn34671_c: CGT | Mercaptopyruvate + L-Glutamate <=> 2-Oxoglutarate + L-Cysteine | cytosol | 2.6.1.1, 2.6.1.3 | hbi:HBZC1_01580 | -
rxn32249_c: 2-keto-4-methylthiobutyrate transamination | 4-methylthio 2-oxobutyrate + L-Glutamate <=> 2-Oxoglutarate + L-Methionine | cytosol | 2.6.1.5, 2.6.1.57 | mdv:C5Q96_00430 | -
rxn33740_c: L-Cysteate:2-oxoglutarate aminotransferase | L-Cysteate + 2-Oxoglutarate <=> 3-Sulfopyruvate + L-Glutamate | cytosol | 2.6.1.1 | hbi:HBZC1_01580 | -
rxn33295_c: 3-Sulfino-L-Alanine:2-Oxoglutarate Aminotransferase | 3-Sulfinoalanine + 2-Oxoglutarate <=> 3-Sulfinopyruvate + L-Glutamate | cytosol | 2.6.1.1 | hbi:HBZC1_01580 | -
rxn35345_c: 5-Methyltetrahydrofolate:L-homocysteine S-methyltransferase | 5-Methyltetrahydrofolate + Homocysteine <=> L-Methionine + Tetrahydrofolate | cytosol | 2.1.1.13 | daa:AKL17_2636 | -
rxn28979_c: Methionine Adenosyltransferase | H2O + ATP + L-Methionine => Phosphate + PPi + S-Adenosyl-L-methionine + H+ | cytosol | 2.5.1.6 | hbi:HBZC1_04190 | -
rxn35283_c: DNA (cytosine-5-)-methyltransferase | S-Adenosyl-L-methionine + DNA cytosine <=> S-Adenosyl-homocysteine + DNA 5-methylcytosine + H+ | cytosol | 2.1.1.37 | gle:CJD39_08640 or pey:EE896_21945 or hhm:BN341_3220 or mani:DP067_03585 or mbh:MMB_0688 or sgq:SGLAD_v1c04160 or ank:AnaeK_3948 | -
rxn00143_c: S-Adenosyl-L-homocysteine homocysteinylribohydrolase | H2O + S-Adenosyl-homocysteine <=> Adenine + S-Ribosylhomocysteine | cytosol | 3.2.2.9 | hbi:HBZC1_03560 | -
rxn30734_c: 5'-methylthioadenosine nucleosidase | 5-Methylthioadenosine + H2O <=> 5-Methylthio-D-ribose + Adenine | cytosol | 3.2.2.16, 3.2.2.9 | hbi:HBZC1_03560 | -
rxn14169_c: S-(5-deoxy-D-ribos-5-yl)-L-homocysteine homocysteine-lyase[(4S)-4,5-dihydroxypentan-2,3-dione-forming] | S-Ribosylhomocysteine => N-(3-Oxododecanoyl)homoserine lactone + Homocysteine | cytosol | 4.4.1.21 | hbi:HBZC1_02620 | -
rxn33352_c: L-Cysteine Hydrogen-Sulfide-Lyase (Deaminating; Pyruvate-Forming) | H2O + L-Cysteine => NH3 + Pyruvate + H+ + H2S | cytosol | 4.1.99.1, 4.4.1.1, 4.4.1.28 | edu:LIU_13055 | -
rxn01735_c: L-Cystine L-Cysteine-Lyase (Deaminating) | L-Cystine + H2O <=> Thiocysteine + NH3 + Pyruvate | cytosol | 4.4.1.1, 4.4.1.8 | edu:LIU_13055 | -
rxn30634_c: Beta-cystathionase | (2R)-2-azaniumyl-4-{[(2R)-2-azaniumyl-2-carboxylatoethyl]sulfanyl}butanoate + H2O => NH3 + Pyruvate + Homocysteine | cytosol | 4.4.1.8 | edu:LIU_13055 | -
rxn03057_c: 5-Methylthio-5-deoxy-D-ribose-1-phosphate ketol-isomerase | methylthioribose-1-phosphate <=> methylthioribulose-1-phosphate | cytosol | 5.3.1.23 | aae:aq_2114 | -
rxn28988_c: Putrescine Aminopropyltransferase | S-Adenosylmethioninamine + Putrescine <=> Spermidine + H+ + 5-Methylthioadenosine | cytosol | 2.5.1.16 | hbi:HBZC1_08070 | -
rxn34576_c: S-Adenosylmethioninamine:Spermidine 3-Aminopropyltransferase | Spermine + H+ + 5-Methylthioadenosine <=> Spermidine + S-Adenosylmethioninamine | cytosol | 2.5.1.16, 2.5.1.22 | hbi:HBZC1_08070 | -

Genes: gle:CJD39_08640, pey:EE896_21945, hhm:BN341_3220, mani:DP067_03585, mbh:MMB_0688, sgq:SGLAD_v1c04160, ank:AnaeK_3948, hbi:HBZC1_02620, daa:AKL17_2636, hhm:BN341_13000, hpt:HPSAT_05840, vqi:CCZ37_03870, hbi:HBZC1_03560, hfe:HFELIS_01410, hpys:HPSA20_0125, mdv:C5Q96_00430, hbi:HBZC1_01580, hbi:HBZC1_08070, edu:LIU_13055, hbi:HBZC1_04190, aae:aq_2114